Cardiolipin Biosynthesis CL(16:0/22:6(4Z,7Z,10Z,13Z,16Z,19Z)/22:6(4Z,7Z,10Z,13Z,16Z,19Z)/18:0) (SMP0077680, PW078696)

Organism: Bos taurus
Category: Metabolic

Summary:
Cardiolipin (CL) is an important component of the inner mitochondrial membrane where it constitutes about 20% of the total lipid composition. It is essential for the optimal function of numerous enzymes that are involved in mitochondrial energy metabolism. (Wikipedia) Cardiolipin biosynthesis occurs mainly in the mitochondria, but there also exists an alternative synthesis route for CDP-diacylglycerol that takes place in the endoplasmic reticulum. This second route may supplement this pathway. All membrane-localized enzymes are coloured dark green in the image. First, dihydroxyacetone phosphate (or glycerone phosphate) from glycolysis is used by the cytosolic enzyme glycerol-3-phosphate dehydrogenase [NAD(+)] to synthesize sn-glycerol 3-phosphate. Second, the mitochondrial outer membrane enzyme glycerol-3-phosphate acyltransferase esterifies an acyl-group to the sn-1 position of sn-glycerol 3-phosphate to form 1-acyl-sn-glycerol 3-phosphate (lysophosphatidic acid or LPA). Third, the enzyme 1-acyl-sn-glycerol-3-phosphate acyltransferase converts LPA into phosphatidic acid (PA or 1,2-diacyl-sn-glycerol 3-phosphate) by esterifying an acyl-group to the sn-2 position of the glycerol backbone. PA is then transferred to the inner mitochondrial membrane to continue cardiolipin synthesis. Fourth, magnesium-dependent phosphatidate cytidylyltransferase catalyzes the conversion of PA into CDP-diacylglycerol. Fifth, CDP-diacylglycerol--glycerol-3-phosphate 3-phosphatidyltransferase synthesizes phosphatidylglycerophosphate (PGP). Sixth, phosphatidylglycerophosphatase and protein-tyrosine phosphatase dephosphorylates PGP to form phosphatidylglycerol (PG). Last, cardiolipin synthase catalyzes the synthesis of cardiolipin by transferring a phosphatidyl group from a second CDP-diacylglycerol to PG. It requires a divalent metal cation cofactor.

Steps:
1. NADH + Dihydroxyacetone phosphate + Hydrogen Ion => NAD + Glycerol 3-phosphate; enzyme: Glycerol-3-phosphate dehydrogenase [NAD(+)], cytoplasmic (GPD1)
2. Palmityl-CoA + Glycerol 3-phosphate => Coenzyme A + LPA(16:0/0:0); enzyme: Dihydroxyacetone phosphate acyltransferase (GNPAT)
3. Docosahexaenoyl-CoA + LPA(16:0/0:0) => Coenzyme A + PA(16:0/22:6(4Z,7Z,10Z,13Z,16Z,19Z)); enzyme: 1-acyl-sn-glycerol-3-phosphate acyltransferase delta (AGPAT4)
4. Transport: PA(16:0/22:6(4Z,7Z,10Z,13Z,16Z,19Z)) [Mitochondrial Outer Membrane] => PA(16:0/22:6(4Z,7Z,10Z,13Z,16Z,19Z)) [Mitochondrial Inner Membrane]
5. Cytidine triphosphate + PA(16:0/22:6(4Z,7Z,10Z,13Z,16Z,19Z)) => CDP-DG(16:0/22:6(4Z,7Z,10Z,13Z,16Z,19Z)) + Pyrophosphate; enzyme: Phosphatidate cytidylyltransferase 2 (CDS2); EC 2.7.7.41
6. CDP-DG(16:0/22:6(4Z,7Z,10Z,13Z,16Z,19Z)) + Glycerol 3-phosphate => Cytidine monophosphate + PGP(16:0/22:6(4Z,7Z,10Z,13Z,16Z,19Z)); enzyme: CDP-diacylglycerol--glycerol-3-phosphate 3-phosphatidyltransferase, mitochondrial (PGS1); EC 2.7.8.5
7. Water + PGP(16:0/22:6(4Z,7Z,10Z,13Z,16Z,19Z)) => PG(16:0/22:6(4Z,7Z,10Z,13Z,16Z,19Z)) + Phosphate; enzyme: Protein tyrosine phosphatase, mitochondrial 1 (PTPMT1)
8. PG(16:0/22:6(4Z,7Z,10Z,13Z,16Z,19Z)) + CDP-DG(22:6(4Z,7Z,10Z,13Z,16Z,19Z)/18:0) => Cytidine monophosphate + CL(16:0/22:6(4Z,7Z,10Z,13Z,16Z,19Z)/22:6(4Z,7Z,10Z,13Z,16Z,19Z)/18:0); enzyme: CRLS1 protein (CRLS1)

Linked pathways:
Glycolysis via Dihydroxyacetone phosphate

Proteins:
Glycerol-3-phosphate dehydrogenase [NAD(+)], cytoplasmic (GPD1, Q5EA88); Phosphatidate cytidylyltransferase 2 (CDS2, A0JNC1); Dihydroxyacetone phosphate acyltransferase (GNPAT, A4IF87); CDP-diacylglycerol--glycerol-3-phosphate 3-phosphatidyltransferase, mitochondrial (PGS1, Q2KJ28); CRLS1 protein (CRLS1, A5PJS7); Protein tyrosine phosphatase, mitochondrial 1 (PTPMT1, Q2NKZ7); 1-acyl-sn-glycerol-3-phosphate acyltransferase delta (AGPAT4, Q5E9R2)

Metabolites:
CDP-DG(16:0/22:6(4Z,7Z,10Z,13Z,16Z,19Z)); CDP-DG(22:6(4Z,7Z,10Z,13Z,16Z,19Z)/18:0); CL(16:0/22:6(4Z,7Z,10Z,13Z,16Z,19Z)/22:6(4Z,7Z,10Z,13Z,16Z,19Z)/18:0); Coenzyme A; Cytidine monophosphate; Cytidine triphosphate; Dihydroxyacetone phosphate; Docosahexaenoyl-CoA; Glycerol 3-phosphate; Hydrogen Ion; LPA(16:0/0:0); NAD; NADH; PA(16:0/22:6(4Z,7Z,10Z,13Z,16Z,19Z)); PG(16:0/22:6(4Z,7Z,10Z,13Z,16Z,19Z)); PGP(16:0/22:6(4Z,7Z,10Z,13Z,16Z,19Z)); Palmityl-CoA; Phosphate; Pyrophosphate; Water